Organism: Rattus norvegicus
Category: Metabolic

## Description
A triglyceride (TG, triacylglycerol, TAG, or triacylglyceride) is an ester derived from glycerol and three fatty acids. Triglycerides are the main constituents of body fat in humans and other animals, as well as vegetable fat. They are also present in the blood to enable the bidirectional transference of adipose fat and blood glucose from the liver, and are a major component of human skin oils (Wikipedia). De novo biosynthesis of triglycerides is also known as the phosphatidic acid pathway, and it is mainly associated with the liver and adipose tissue. All membrane-localized enzymes are coloured dark green in the image. First, dihydroxyacetone phosphate (or glycerone phosphate) from glycolysis is used by the cytosolic enzyme glycerol-3-phosphate dehydrogenase [NAD(+)] to synthesize sn-glycerol 3-phosphate. Second, the mitochondrial outer membrane enzyme glycerol-3-phosphate acyltransferase esterifies an acyl-group to the sn-1 position of sn-glycerol 3-phosphate to form 1-acyl-sn-glycerol 3-phosphate (lysophosphatidic acid or LPA). The next three steps are localized to the endoplasmic reticulum membrane. The enzyme 1-acyl-sn-glycerol-3-phosphate acyltransferase converts LPA into phosphatidic acid (1,2-diacyl-sn-glycerol 3-phosphate) by esterifying an acyl-group to the sn-2 position of the glycerol backbone. Next, magnesium-dependent phosphatidate phosphatase catalyzes the conversion of phosphatidic acid into diacylglycerol. Last, the enzyme diacylglycerol O-acyltransferase synthesizes triacylglycerol from diacylglycerol and a fatty acyl-CoA.

## Reactions
1. NADH + Dihydroxyacetone phosphate + Hydrogen Ion => NAD + Glycerol 3-phosphate; enzyme: Glycerol-3-phosphate dehydrogenase [NAD(+)], cytoplasmic (Gpd1l)
2. Pentadecanoyl-CoA + Glycerol 3-phosphate => Coenzyme A + LPA(15:0/0:0); enzyme: Glycerol-3-phosphate acyltransferase 2, mitochondrial (Gpat2)
3. Transport: LPA(15:0/0:0) [Mitochondrial Outer Membrane] => LPA(15:0/0:0) [Endoplasmic Reticulum Membrane]
4. LPA(15:0/0:0) + cis-Vaccenoyl-CoA => Coenzyme A + PA(15:0/18:1(11Z)); enzyme: 1-acylglycerol-3-phosphate O-acyltransferase 1
5. Water + PA(15:0/18:1(11Z)) => DG(15:0/18:1(11Z)/0:0) + Phosphate; enzyme: Lipin 2
6. DG(15:0/18:1(11Z)/0:0) + Arachidonyl-CoA => Coenzyme A + TG(15:0/18:1(11Z)/20:4(5Z,8Z,11Z,14Z)); enzyme: Diacylglycerol O-acyltransferase (Dgat1)

## Linked pathways
Glycolysis via Dihydroxyacetone phosphate

## Proteins
Glycerol-3-phosphate dehydrogenase [NAD(+)] (Gpd1l, D3ZAP9); Glycerol-3-phosphate acyltransferase 2, mitochondrial (Gpat2, D3ZI76); 1-acylglycerol-3-phosphate O-acyltransferase 1; Lipin 2; Diacylglycerol O-acyltransferase 1 (Dgat1, Q9ERM3)

## Metabolites
Arachidonyl-CoA; Coenzyme A; DG(15:0/18:1(11Z)/0:0); Dihydroxyacetone phosphate; Glycerol 3-phosphate; Hydrogen Ion; LPA(15:0/0:0); NAD; NADH; PA(15:0/18:1(11Z)); Pentadecanoyl-CoA; Phosphate; TG(15:0/18:1(11Z)/20:4(5Z,8Z,11Z,14Z)); Water; cis-Vaccenoyl-CoA

Pathway: De Novo Triacylglycerol Biosynthesis TG(15:0/18:1(11Z)/20:4(5Z,8Z,11Z,14Z)) (SMP0088869, PW089888)